One subsystem of sve_target_model_sco_complete (kaist-sbml/gem), a genome-scale metabolic model of an organism or community that the file does not name: 13 reactions and 16 genes.

1. phosphoribosylpyrophosphate synthetase, EC 2.7.6.1
   alpha-D-Ribose 5-phosphate + ATP <-> AMP + 5-Phospho-alpha-D-ribose 1-diphosphate + H+  (cytoplasm)
   Genes: SVEN_RS14580

2. ATP phosphoribosyltransferase, EC 2.4.2.17
   5-Phospho-alpha-D-ribose 1-diphosphate + ATP -> 1-(5-Phosphoribosyl)-ATP + Diphosphate  (cytoplasm)
   Genes: SVEN_RS05030

3. phosphoribosyl-ATP pyrophosphatase, EC 3.6.1.31
   1-(5-Phosphoribosyl)-ATP + H2O -> Diphosphate + 1-(5-Phosphoribosyl)-AMP + H+  (cytoplasm)
   Genes: SVEN_RS05035

4. phosphoribosyl-AMP cyclohydrolase, EC 3.5.4.19
   1-(5-Phosphoribosyl)-AMP + H2O -> 1-(5-Phosphoribosyl)-5-[(5-phosphoribosylamino)methylideneamino]imidazole-4-carboxamide  (cytoplasm)
   Genes: SVEN_RS08330

5. 1-(5-phosphoribosyl)-5-[(5-phosphoribosylamino)methylideneamino)imidazole-4-carboxamide isomerase (irreversible)
   1-(5-Phosphoribosyl)-5-[(5-phosphoribosylamino)methylideneamino]imidazole-4-carboxamide -> 5-[(5-phospho-1-deoxyribulos-1-ylamino)methylideneamino]-1-(5-phosphoribosyl)imidazole-4-carboxamide  (cytoplasm)
   Genes: SVEN_RS08360

6. Imidazole-glycerol-3-phosphate synthase, EC 2.4.2.-, 4.1.3.-, 4.3.2.
   L-Glutamine + 5-[(5-phospho-1-deoxyribulos-1-ylamino)methylideneamino]-1-(5-phosphoribosyl)imidazole-4-carboxamide -> 5-Amino-1-(5-Phospho-D-ribosyl)imidazole-4-carboxamide + D-erythro-1-(Imidazol-4-yl)glycerol 3-phosphate + H+ + L-Glutamate  (cytoplasm)
   Genes: SVEN_RS08350 and SVEN_RS08365

7. imidazoleglycerol-phosphate dehydratase, EC 4.2.1.19
   D-erythro-1-(Imidazol-4-yl)glycerol 3-phosphate -> H2O + 3-(Imidazol-4-yl)-2-oxopropyl phosphate  (cytoplasm)
   Genes: SVEN_RS08375

8. histidinol-phosphate transaminase, EC 2.6.1.9
   3-(Imidazol-4-yl)-2-oxopropyl phosphate + L-Glutamate -> 2-Oxoglutarate + L-Histidinol phosphate  (cytoplasm)
   Genes: SVEN_RS07360 or SVEN_RS08380 or SVEN_RS18335

9. histidinol-phosphatase, EC 3.1.3.15
   H2O + L-Histidinol phosphate -> Phosphate + L-Histidinol  (cytoplasm)
   Genes: SVEN_RS24135

10. histidinol dehydrogenase, EC 1.1.1.23
   L-Histidinol + 2 NAD+ + H2O -> 3 H+ + 2 NADH + L-Histidine  (cytoplasm)
   Genes: SVEN_RS08385

11. histidase
   L-Histidine -> Urocanate + Ammonium  (cytoplasm)
   Genes: SVEN_RS22855

12. urocanase, EC 4.2.1.49
   Urocanate + H2O -> 4-Imidazolone-5-propanoate  (cytoplasm)
   Genes: SVEN_RS13940

13. imidazolonepropionase, EC 3.5.2, 3.5.2.7
   H2O + 4-Imidazolone-5-propanoate -> H+ + N-Formimidoyl-L-glutamate  (cytoplasm)
   Genes: SVEN_RS13925

Genes: SVEN_RS05030, SVEN_RS22855, SVEN_RS08385, SVEN_RS24135, SVEN_RS07360, SVEN_RS08380, SVEN_RS18335, SVEN_RS08350, SVEN_RS08365, SVEN_RS08375, SVEN_RS13925, SVEN_RS08330, SVEN_RS05035, SVEN_RS08360, SVEN_RS14580, SVEN_RS13940

Subsystem: Histidine Metabolism